Path2Models BMID000000141807: Biosynthesis of unsaturated fatty acids
Organism: Methylobacterium sp. (strain 4-46)
15 reactions and 25 genes.
The model assigns no subsystems; reactions are grouped by the KEGG pathway of their KEGG reaction, so a group may be only a fragment of its pathway. Arrows are two-way because the pipeline did not curate directions.

reaction | equation | compartment | EC | gene rule | PMID
R07765 | H(+) + NADH(2-) + (2E)-Octadecenoyl-[acp] <-> Octadecanoyl-[acyl-carrier protein] + NAD(+) | intracellular | 1.3.1.93 | M446_1565 or M446_1759 or M446_2227 or M446_6100 | -
R07764 | H2O + (2E)-Octadecenoyl-[acp] <-> 3-Hydroxyoctadecanoyl-[acp] | intracellular | 4.2.1.134 | M446_0642 or M446_4855 | -
R07763 | H(+) + 3-Oxostearoyl-[acp] + NADPH <-> 3-Hydroxyoctadecanoyl-[acp] + NADP(+) | intracellular | 1.1.1.100 | M446_1438 or M446_3175 or M446_3199 or M446_4913 or M446_5987 or M446_6526 | -
R07759 | H(+) + 3-oxooctadecanoyl-CoA(4-) + NADPH <-> 3-hydroxyoctadecanoyl-CoA(4-) + NADP(+) | intracellular | 1.1.1.-, 1.1.1.211, 1.1.1.330 | M446_1438 or M446_3175 or M446_3199 or M446_4913 or M446_5987 or M446_6526 | -
R07760 | H2O + trans-2-octadecenoyl-CoA(4-) <-> 3-hydroxyoctadecanoyl-CoA(4-) | intracellular | 4.2.1.-, 4.2.1.134, 4.2.1.17, 4.2.1.74 | - | -
R07761 | H(+) + NADPH + trans-2-octadecenoyl-CoA(4-) <-> stearoyl-CoA(4-) + NADP(+) | intracellular | 1.3.1.-, 1.3.1.38 | - | -
Stearoyl-CoA hydrolase | H2O + stearoyl-CoA(4-) <-> H(+) + CoA + stearate | intracellular | 3.1.2.2, 3.1.2.20 | M446_5500 or M446_5471 | -
R07762 | CO(2) + 3-Oxostearoyl-[acp] + holo-[acyl-carrier protein] <-> carboxyacetyl-[acyl-carrier protein] + palmitoyl-[acyl-carrier protein] | intracellular | 2.3.1.179, 2.3.1.199, 2.3.1.41 | M446_3197 or M446_4856 or M446_4857 or M446_2228 | -
R07951 | H2O + (2E,6Z,9Z,12Z,15Z,18Z)-Tetracosahexa-2,6,9,12,15,18-enoyl-CoA <-> (6Z,9Z,12Z,15Z,18Z)-3-Hydroxytetracosapenta-6,9,12,15,18-enoyl-CoA | intracellular | 4.2.1.- | M446_3281 | -
Palmitoyl-CoA hydrolase | H2O + palmitoyl-CoA <-> H(+) + palmitate + CoA | intracellular | 3.1.2.2, 3.1.2.22 | M446_0027 or M446_6530 or M446_5500 or M446_5471 or M446_0200 or M446_2308 or M446_2876 or MetaCyc_GI2I_5564_MONOMER | -
Oleoyl-CoA hydrolase | H2O + oleoyl-CoA(4-) <-> H(+) + CoA + oleate | intracellular | 3.1.2.-, 3.1.2.2, 3.1.2.20 | M446_5500 or M446_5471 | -
R07935 | H2O + (2E,6Z,9Z,12Z,15Z,18Z,21Z)-Tetracosahepta-2,6,9,12,15,18,21-enoyl- CoA <-> (6Z,9Z,12Z,15Z,18Z,21Z)-3-Hydroxytetracosahexa-6,9,12,15,18,21- enoyl-CoA | intracellular | 4.2.1.-, 4.2.1.74 | M446_3281 | -
Icosanoyl-CoA hydrolase | H(+) + CoA + arachidate <-> icosanoyl-CoA(4-) + H2O | intracellular | 3.1.2.2 | MetaCyc_GI2I_5564_MONOMER | -
R08179 | H(+) + CoA + all-cis-5,8,11,14,17-icosapentaenoate <-> eicosapentaenoyl-CoA + H2O | intracellular | 3.1.2.2 | MetaCyc_GI2I_5564_MONOMER | -
R08182 | H(+) + CoA + all-cis-icosa-8,11,14-trienoate <-> dihomo γ-linolenoyl-CoA + H2O | intracellular | 3.1.2.2 | MetaCyc_GI2I_5564_MONOMER | -